CoA synthesis in Salmonella enterica subsp enterica serovar Agona str 45 E 09
Subsystem of AGORA2 Salmonella enterica subsp enterica serovar Agona str 45 E 09, a genome-scale metabolic model of Salmonella enterica subsp enterica serovar Agona str 45 E 09, version 2.01. It holds 13 reactions and 12 genes.

1. ATP:Pantothenate 4-Phosphotransferase (r0578), EC 2.7.1.33
   ATP + pantetheine <-> ADP + H+ + Pantetheine 4-phosphate  (cytosol)
   Genes: 1265653.3.2124_7.peg
   MetaNetX MNXR5843

2. Phosphopantetheine Adenylyltransferase (Ec 2.7.7.3) (PTPAT)
   ATP + H+ + Pantetheine 4-phosphate -> Dephospho-CoA + Diphosphate  (cytosol)
   Genes: 1265653.3.1107_15.peg
   MetaNetX MNXR4514

3. Dephospho Coenzyme A Kinase (DPCOAK), EC 2.7.1.24
   ATP + Dephospho-CoA -> ADP + CoA + H+  (cytosol)
   Genes: 1265653.3.2473_12.peg
   Rhea 18248; KEGG R00130; MetaNetX MNXR97762

4. 2 dehydropantoate formaldehyde lyase 3 methyl 2 oxobutanoate forming (2DHPL)
   2-Dehydropantoate <-> 3-methyl-2-oxobutanoate + formaldehyde  (cytosol)
   Genes: SA45_RS28125
   MetaNetX MNXR7147

5. 3-methyl-2-oxobutanoate hydroxymethyltransferase (MOHMT), EC 2.1.2.11
   3-methyl-2-oxobutanoate + H2O + 5,10-Methylenetetrahydrofolate -> 2-Dehydropantoate + 5,6,7,8-Tetrahydrofolate  (cytosol)
   Genes: 1265653.3.2531.peg
   MetaNetX MNXR3626

6. 2-dehydropantoate 2-reductase (DPR), EC 1.1.1.169
   2-Dehydropantoate + H+ + NADPH -> NADP+ + (R)-Pantoate  (cytosol)
   Genes: 1265653.3.3043.peg or 1265653.3.4067.peg

7. pantothenate synthase (PANTS), EC 6.3.2.1
   beta-alanine + ATP + (R)-Pantoate -> AMP + H+ + (R)-Pantothenate + Diphosphate  (cytosol)
   Genes: 1265653.3.2530.peg
   MetaNetX MNXR4088

8. Pantothenate Kinase (PNTK), EC 2.7.1.33
   ATP + (R)-Pantothenate -> D-4-Phosphopantothenate + ADP + H+  (cytosol)
   Genes: 1265653.3.2124_7.peg
   Rhea 16376; KEGG R03018; MetaNetX MNXR103050

9. Phosphopantothenate-Cysteine Ligase (PPNCL3), EC 6.3.2.-, 6.3.2.5
   D-4-Phosphopantothenate + ATP + L-cysteine -> N-((R)-4-Phosphopantothenoyl)-L-cysteine + AMP + H+ + Diphosphate  (cytosol)
   Genes: SA45_RS12095
   Rhea 25159; KEGG R04230; MetaNetX MNXR103120

10. Phosphopantothenoylcysteine Decarboxylase (PPCDC), EC 4.1.1.36
   N-((R)-4-Phosphopantothenoyl)-L-cysteine + H+ -> CO2 + Pantetheine 4-phosphate  (cytosol)
   Genes: 1265653.3.1112.peg
   Rhea 16796; KEGG R03269; MetaNetX MNXR103098

11. (R)-4-Phosphopantothenate:L-Cysteine Ligase Ec:6.3.2.5 (r0671)
   D-4-Phosphopantothenate + CTP + L-cysteine -> N-((R)-4-Phosphopantothenoyl)-L-cysteine + CMP + H+ + Diphosphate  (cytosol)
   Genes: 1265653.3.1112.peg
   MetaNetX MNXR4400

12. acyl-carrier protein synthase (ACPS1), EC 2.7.8.7
   apoprotein + CoA -> acyl carrier protein + H+ + adenosine 3,5-bismonophosphate(4-)  (cytosol)
   Genes: SA45_RS25315
   MetaNetX MNXR81542

13. [acyl-carrier-protein] phosphodiesterase (ACPpds), EC 3.1.4.14
   acyl carrier protein + H2O -> apoprotein + H+ + Pantetheine 4-phosphate  (cytosol)
   Genes: SA45_RS22860
   MetaNetX MNXR81549